A KEGG organism pathway
Organism: Paenibacillus polymyxa Sb3-1 (Prokaryotes > Bacteria > Bacilli > Paenibacillus) (part 1 of 2)
Genes are placed on KEGG's reference pathway by orthology. The organism may not use every step.

Reaction sequence 1:
1) beta-D-Glucose 6-phosphate <=> D-Glucono-1,5-lactone 6-phosphate. beta-D-Glucose 6-phosphate + NADP+ <=> D-Glucono-1,5-lactone 6-phosphate + NADPH + H+ (R02736, EC 1.1.1.363, 1.1.1.49). Catalysed by glucose-6-phosphate 1-dehydrogenase: RE92_01760, RE92_16320. Alternatively: beta-D-Glucose 6-phosphate + NAD+ <=> D-Glucono-1,5-lactone 6-phosphate + NADH + H+ (R10907, EC 1.1.1.363). Catalysed by glucose-6-phosphate 1-dehydrogenase: RE92_01760, RE92_16320.
2) D-Glucono-1,5-lactone 6-phosphate <=> 6-Phospho-D-gluconate. D-Glucono-1,5-lactone 6-phosphate + H2O <=> 6-Phospho-D-gluconate (R02035, EC 3.1.1.31). Catalysed by 6-phosphogluconolactonase: RE92_01735, RE92_09275.
3) 6-Phospho-D-gluconate <=> D-Ribulose 5-phosphate. 6-Phospho-D-gluconate + NADP+ <=> D-Ribulose 5-phosphate + CO2 + NADPH + H+ (R01528, EC 1.1.1.44). Catalysed by 6-phosphogluconate dehydrogenase: RE92_01755, RE92_21050. Alternatively: 6-Phospho-D-gluconate + NAD+ <=> D-Ribulose 5-phosphate + CO2 + NADH + H+ (R10221, EC 1.1.1.343). Catalysed by 6-phosphogluconate dehydrogenase: RE92_01755, RE92_21050.
4) D-Ribulose 5-phosphate <=> D-Xylulose 5-phosphate (R01529, EC 5.1.3.1). Catalysed by ribulose-phosphate 3-epimerase: RE92_21310.
5) From the product of step 3: D-Ribulose 5-phosphate <=> D-Ribose 5-phosphate. D-Ribose 5-phosphate <=> D-Ribulose 5-phosphate (R01056, EC 5.3.1.6). Catalysed by ribose 5-phosphate isomerase A: RE92_02810.
6) D-Ribose 5-phosphate + D-Xylulose 5-phosphate <=> Sedoheptulose 7-phosphate + D-Glyceraldehyde 3-phosphate. Sedoheptulose 7-phosphate + D-Glyceraldehyde 3-phosphate <=> D-Ribose 5-phosphate + D-Xylulose 5-phosphate (R01641, EC 2.2.1.1). Catalysed by transketolase: RE92_05330, RE92_16440, RE92_16445.
7) Sedoheptulose 7-phosphate + D-Glyceraldehyde 3-phosphate <=> D-Erythrose 4-phosphate + D-Fructose 6-phosphate (R08575, EC 2.2.1.2). Catalysed by transaldolase: RE92_02845.
8) D-Erythrose 4-phosphate + D-Xylulose 5-phosphate <=> D-Fructose 6-phosphate + D-Glyceraldehyde 3-phosphate. D-Fructose 6-phosphate + D-Glyceraldehyde 3-phosphate <=> D-Erythrose 4-phosphate + D-Xylulose 5-phosphate (R01067, EC 2.2.1.1). Catalysed by transketolase: RE92_05330, RE92_16440, RE92_16445.
9) D-Fructose 6-phosphate <=> alpha-D-Glucose 6-phosphate. alpha-D-Glucose 6-phosphate <=> D-Fructose 6-phosphate (R13199, EC 5.3.1.9). Catalysed by glucose-6-phosphate isomerase: RE92_05315.
10) alpha-D-Glucose 6-phosphate <=> beta-D-Glucose 6-phosphate (R02739, EC 5.3.1.9). Catalysed by glucose-6-phosphate isomerase: RE92_05315.

Reaction sequence 2:
1) D-Galacturonate <=> D-Tagaturonate (R01983, EC 5.3.1.12). Catalysed by glucuronate isomerase: RE92_01680.
2) D-Tagaturonate <=> D-Altronate. D-Altronate + NAD+ <=> D-Tagaturonate + NADH + H+ (R02555, EC 1.1.1.58). Catalysed by tagaturonate reductase: RE92_01660.
3) D-Altronate <=> 2-Dehydro-3-deoxy-D-gluconate. D-Altronate <=> 2-Dehydro-3-deoxy-D-gluconate + H2O (R01540, EC 4.2.1.7). Catalysed by altronate hydrolase: RE92_01655.
4) 2-Dehydro-3-deoxy-D-gluconate <=> 2-Dehydro-3-deoxy-6-phospho-D-gluconate. ATP + 2-Dehydro-3-deoxy-D-gluconate <=> ADP + 2-Dehydro-3-deoxy-6-phospho-D-gluconate (R01541, EC 2.7.1.45). Catalysed by 2-dehydro-3-deoxygluconokinase: RE92_13165.
5) 2-Dehydro-3-deoxy-6-phospho-D-gluconate <=> Pyruvate + D-Glyceraldehyde 3-phosphate. 2-Dehydro-3-deoxy-6-phospho-D-gluconate <=> D-Glyceraldehyde 3-phosphate + Pyruvate (R05605, EC 4.1.2.14). Catalysed by 2-dehydro-3-deoxyphosphogluconate aldolase / (4S)-4-hydroxy-2-oxoglutarate aldolase: RE92_13175.

Reaction sequence 3:
1) D-Ribulose 5-phosphate + Formaldehyde <=> D-arabino-Hex-3-ulose 6-phosphate (R05338, EC 4.1.2.43). Catalysed by 3-hexulose-6-phosphate synthase: RE92_12975.
2) D-arabino-Hex-3-ulose 6-phosphate <=> D-Fructose 6-phosphate (R05339, EC 5.3.1.27). Catalysed by 6-phospho-3-hexuloisomerase: RE92_12970.
3) D-Fructose 6-phosphate <=> D-Fructose 1,6-bisphosphate. ATP + D-Fructose 6-phosphate <=> ADP + D-Fructose 1,6-bisphosphate (R00756, EC 2.7.1.11). Catalysed by 6-phosphofructokinase 1: RE92_03350.
4) D-Fructose 1,6-bisphosphate <=> D-Glyceraldehyde 3-phosphate. D-Fructose 1,6-bisphosphate <=> Glycerone phosphate + D-Glyceraldehyde 3-phosphate (R01068, EC 4.1.2.13). Catalysed by fructose-bisphosphate aldolase, class II: RE92_11010.

Reaction sequence 4:
1) Nitrate <=> Nitrite. Nitrite + Acceptor + H2O <=> Nitrate + Reduced acceptor (R00798, EC 1.7.99.-). Catalysed by nitrate reductase / nitrite oxidoreductase, alpha subunit: narZ (RE92_19190); nitrate reductase / nitrite oxidoreductase, beta subunit: narH (RE92_19195); assimilatory nitrate reductase catalytic subunit: RE92_20970; nitrate reductase gamma subunit: RE92_19205.
2) Nitrite <=> Ammonia. Ammonia + 2 H2O + 6 Oxidized ferredoxin <=> Nitrite + 6 Reduced ferredoxin + 6 H+ (R00790, EC 1.7.7.1). Catalysed by ferredoxin-nitrite reductase: RE92_14480. Alternatively: Ammonia + 3 NAD+ + 2 H2O <=> Nitrite + 3 NADH + 3 H+ (R00787, EC 1.7.1.4). Catalysed by nitrite reductase [NAD(P)H] small subunit: RE92_08525, RE92_20990; nitrite reductase [NAD(P)H] large subunit: RE92_08530, RE92_20965, RE92_20985. Alternatively: Ammonia + 3 NADP+ + 2 H2O <=> Nitrite + 3 NADPH + 3 H+ (R00789, EC 1.7.1.4). Catalysed by nitrite reductase [NAD(P)H] small subunit: RE92_08525, RE92_20990; nitrite reductase [NAD(P)H] large subunit: RE92_08530, RE92_20965, RE92_20985.

Reaction sequence 5:
1) Acetyl-CoA <=> Acetyl phosphate. Acetyl-CoA + Orthophosphate <=> CoA + Acetyl phosphate (R00230, EC 2.3.1.8). Catalysed by putative phosphotransacetylase: RE92_02005.
2) Acetyl phosphate <=> Acetate. ATP + Acetate <=> ADP + Acetyl phosphate (R00315, EC 2.7.2.1). Catalysed by acetate kinase: RE92_22325.

Reaction sequence 6:
1) Phosphoenolpyruvate + CO2 <=> Oxaloacetate. Orthophosphate + Oxaloacetate <=> H2O + Phosphoenolpyruvate + CO2 (R00345, EC 4.1.1.31). Catalysed by phosphoenolpyruvate carboxylase: RE92_15115.
2) Oxaloacetate <=> (S)-Malate. (S)-Malate + NAD+ <=> Oxaloacetate + NADH + H+ (R00342, EC 1.1.1.37). Catalysed by malate dehydrogenase: RE92_03870.

Reaction sequence 7 (genes listed for only part of it):
1) CO2 + D-Ribulose 1,5-bisphosphate <=> 3-Phospho-D-glycerate. Reaction R00024. No gene is listed for this step.
2) 3-Phospho-D-glycerate <=> 3-Phospho-D-glyceroyl phosphate. ATP + 3-Phospho-D-glycerate <=> ADP + 3-Phospho-D-glyceroyl phosphate (R01512, EC 2.7.2.3). Catalysed by phosphoglycerate kinase: pgk (RE92_10750).
3) 3-Phospho-D-glyceroyl phosphate <=> D-Glyceraldehyde 3-phosphate. D-Glyceraldehyde 3-phosphate + Orthophosphate + NAD+ <=> 3-Phospho-D-glyceroyl phosphate + NADH + H+ (R01061, EC 1.2.1.12). Catalysed by glyceraldehyde 3-phosphate dehydrogenase (phosphorylating): RE92_10755.
4) D-Glyceraldehyde 3-phosphate <=> Glycerone phosphate (R01015, EC 5.3.1.1). Catalysed by triosephosphate isomerase (TIM): tpiA (RE92_10745).
5) D-Glyceraldehyde 3-phosphate + Glycerone phosphate <=> D-Fructose 1,6-bisphosphate. Reaction R01068 (RE92_11010), as in step 4 of reaction sequence 3.
6) D-Fructose 1,6-bisphosphate <=> D-Fructose 6-phosphate. D-Fructose 1,6-bisphosphate + H2O <=> D-Fructose 6-phosphate + Orthophosphate (R00762, EC 3.1.3.11). Catalysed by fructose-1,6-bisphosphatase II: glpX (RE92_00975).
7) D-Fructose 6-phosphate + D-Glyceraldehyde 3-phosphate <=> D-Erythrose 4-phosphate + D-Xylulose 5-phosphate. Reaction R01067 (RE92_05330, RE92_16440, RE92_16445), as in step 8 of reaction sequence 1.
8) D-Erythrose 4-phosphate + Glycerone phosphate <=> Sedoheptulose 1,7-bisphosphate. Sedoheptulose 1,7-bisphosphate <=> Glycerone phosphate + D-Erythrose 4-phosphate (R01829, EC 4.1.2.13). Catalysed by fructose-bisphosphate aldolase, class II: RE92_11010.
9) From the product of step 7: D-Erythrose 4-phosphate + D-Fructose 6-phosphate <=> Sedoheptulose 7-phosphate + D-Glyceraldehyde 3-phosphate. Reaction R08575 (RE92_02845), as in step 7 of reaction sequence 1.
10) From the product of step 8: Sedoheptulose 1,7-bisphosphate <=> Sedoheptulose 7-phosphate. Reaction R01845. No gene is listed for this step.
11) Sedoheptulose 7-phosphate + D-Glyceraldehyde 3-phosphate <=> D-Ribose 5-phosphate + D-Xylulose 5-phosphate. Reaction R01641 (RE92_05330, RE92_16440, RE92_16445), as in step 6 of reaction sequence 1.
12) D-Ribose 5-phosphate <=> D-Ribulose 5-phosphate. Reaction R01056 (RE92_02810), as in step 5 of reaction sequence 1.
13) From the product of step 11: D-Xylulose 5-phosphate <=> D-Ribulose 5-phosphate. Reaction R01529 (RE92_21310), as in step 4 of reaction sequence 1.
14) D-Ribulose 5-phosphate <=> D-Ribulose 1,5-bisphosphate. Reaction R01523. No gene is listed for this step.

Reaction sequence 8 (genes listed for only part of it):
1) Acetyl-CoA <=> Pyruvate. 2 Reduced ferredoxin + Acetyl-CoA + CO2 + 2 H+ <=> 2 Oxidized ferredoxin + Pyruvate + CoA (R01196, EC 1.2.7.1). Catalysed by pyruvate ferredoxin oxidoreductase alpha subunit: RE92_21865; pyruvate ferredoxin oxidoreductase gamma subunit: RE92_21860.
2) Pyruvate <=> Phosphoenolpyruvate. Reaction R00199 or R00206. No gene is listed for this step.
3) Phosphoenolpyruvate <=> Oxaloacetate. Reaction R00345 (RE92_15115), as in step 1 of reaction sequence 6.
4) Oxaloacetate <=> (S)-Malate. Reaction R00342 (RE92_03870), as in step 2 of reaction sequence 6.
5) (S)-Malate <=> Fumarate. (S)-Malate <=> Fumarate + H2O (R01082, EC 4.2.1.2). Catalysed by fumarate hydratase, class II: RE92_23670.
6) Fumarate <=> Succinate. Quinone + Succinate <=> Hydroquinone + Fumarate (R02164, EC 1.3.5.1). Catalysed by succinate dehydrogenase flavoprotein subunit: sdhA (RE92_16875); succinate dehydrogenase iron-sulfur subunit: sdhB (RE92_16880); succinate dehydrogenase cytochrome b subunit: RE92_16870.
7) Succinate <=> Succinyl-CoA. ATP + Succinate + CoA <=> ADP + Orthophosphate + Succinyl-CoA (R00405, EC 6.2.1.5). Catalysed by succinyl-CoA synthetase alpha subunit: RE92_02475; succinyl-CoA synthetase beta subunit: sucC (RE92_02480).
8) Succinyl-CoA <=> 2-Oxoglutarate. Reaction R01197. No gene is listed for this step.
9) 2-Oxoglutarate <=> Isocitrate. Isocitrate + NADP+ <=> 2-Oxoglutarate + CO2 + NADPH + H+ (R00267, EC 1.1.1.42). Catalysed by isocitrate dehydrogenase: RE92_03875.
10) Isocitrate <=> cis-Aconitate. Isocitrate <=> cis-Aconitate + H2O (R01900, EC 4.2.1.3). Catalysed by aconitate hydratase: RE92_07990.
11) cis-Aconitate <=> Citrate. Citrate <=> cis-Aconitate + H2O (R01325, EC 4.2.1.3). Catalysed by aconitate hydratase: RE92_07990.
12) Citrate <=> (3S)-Citryl-CoA. Reaction R01322. No gene is listed for this step.
13) (3S)-Citryl-CoA <=> Oxaloacetate + Acetyl-CoA. Reaction R00354. No gene is listed for this step.

Reaction sequence 9 (genes listed for only part of it):
1) Oxaloacetate + Propanoyl-CoA <=> 2-Methylcitrate. 2-Methylcitrate + CoA <=> Propanoyl-CoA + Oxaloacetate + H2O (R00931, EC 2.3.3.5). Catalysed by 2-methylcitrate synthase: RE92_03880.
2) 2-Methylcitrate <=> 2-Methyl-trans-aconitate. Reaction R11263. No gene is listed for this step.
3) 2-Methyl-trans-aconitate <=> (Z)-But-2-ene-1,2,3-tricarboxylate. Reaction R11264. No gene is listed for this step.
4) (Z)-But-2-ene-1,2,3-tricarboxylate <=> (2S,3R)-3-Hydroxybutane-1,2,3-tricarboxylate. (2S,3R)-3-Hydroxybutane-1,2,3-tricarboxylate <=> (Z)-But-2-ene-1,2,3-tricarboxylate + H2O (R04425, EC 4.2.1.99). Catalysed by aconitate hydratase A / 2-methylisocitrate dehydratase: RE92_07990.
5) (2S,3R)-3-Hydroxybutane-1,2,3-tricarboxylate <=> Succinate. Reaction R00409. No gene is listed for this step.
6) Succinate <=> Fumarate. Reaction R02164 (sdhA, sdhB, RE92_16870), as in step 6 of reaction sequence 8.
7) Fumarate <=> (S)-Malate. Reaction R01082 (RE92_23670), as in step 5 of reaction sequence 8.
8) (S)-Malate <=> Oxaloacetate. Reaction R00342 (RE92_03870), as in step 2 of reaction sequence 6. Alternatively: (S)-Malate + Quinone <=> Oxaloacetate + Hydroquinone (R00361, EC 1.1.5.4). Catalysed by malate dehydrogenase (quinone): RE92_12105.

Reaction sequence 10 (genes listed for only part of it):
1) L-Aspartate <=> 4-Phospho-L-aspartate. ATP + L-Aspartate <=> ADP + 4-Phospho-L-aspartate (R00480, EC 2.7.2.4). Catalysed by aspartate kinase: RE92_02120, RE92_21570.
2) 4-Phospho-L-aspartate <=> L-Aspartate 4-semialdehyde. L-Aspartate 4-semialdehyde + Orthophosphate + NADP+ <=> 4-Phospho-L-aspartate + NADPH + H+ (R02291, EC 1.2.1.11). Catalysed by aspartate-semialdehyde dehydrogenase: RE92_02125.
3) L-Aspartate 4-semialdehyde <=> L-2,4-Diaminobutanoate. L-Glutamate + L-Aspartate 4-semialdehyde <=> 2-Oxoglutarate + L-2,4-Diaminobutanoate (R06977, EC 2.6.1.76). Catalysed by diaminobutyrate-2-oxoglutarate transaminase: RE92_00500, RE92_23240.
4) L-2,4-Diaminobutanoate <=> N(gamma)-Acetyldiaminobutyrate. Reaction R06978. No gene is listed for this step.
5) N(gamma)-Acetyldiaminobutyrate <=> Ectoine. Reaction R06979. No gene is listed for this step.

Reaction sequence 11 (genes listed for only part of it):
1) Sulfate <=> Adenylyl sulfate. ATP + Sulfate <=> Diphosphate + Adenylyl sulfate (R00529, EC 2.7.7.4). Catalysed by sulfate adenylyltransferase: sat (RE92_14990).
2) Adenylyl sulfate <=> 3'-Phosphoadenylyl sulfate. ATP + Adenylyl sulfate <=> ADP + 3'-Phosphoadenylyl sulfate (R00509, EC 2.7.1.25). Catalysed by adenylylsulfate kinase: RE92_23745.
3) 3'-Phosphoadenylyl sulfate <=> Sulfite. Thioredoxin + 3'-Phosphoadenylyl sulfate <=> Thioredoxin disulfide + Sulfite + Adenosine 3',5'-bisphosphate (R02021, EC 1.8.4.8). Catalysed by phosphoadenosine phosphosulfate reductase: RE92_14985.
4) Sulfite <=> Hydrogen sulfide. Reaction R00858 or R00859. No gene is listed for this step.

Further reactions:
* Acetyl-CoA <=> Malonyl-CoA. ATP + Acetyl-CoA + HCO3- <=> ADP + Orthophosphate + Malonyl-CoA (R00742, EC 6.4.1.2). Catalysed by acetyl-CoA carboxylase, biotin carboxylase subunit: RE92_21620; acetyl-CoA carboxylase carboxyl transferase subunit alpha: RE92_03935; acetyl-CoA carboxylase carboxyl transferase subunit beta: RE92_03940; acetyl-CoA carboxylase biotin carboxyl carrier protein: RE92_21615.
* Propenoyl-CoA <=> Propanoyl-CoA. Propanoyl-CoA + NADP+ <=> Propenoyl-CoA + NADPH + H+ (R00919, EC 1.3.1.-). Catalysed by acrylyl-CoA reductase (NADPH): RE92_13150.
* Acetoacetyl-CoA <=> Acetyl-CoA. 2 Acetyl-CoA <=> CoA + Acetoacetyl-CoA (R00238, EC 2.3.1.9). Catalysed by acetyl-CoA C-acetyltransferase: RE92_05825.
* Catechol <=> 2-Hydroxymuconate semialdehyde. Catechol + Oxygen <=> 2-Hydroxymuconate semialdehyde (R00816, EC 1.13.11.2). Catalysed by catechol 2,3-dioxygenase: RE92_23700.
* Acetaldehyde <=> Acetyl-CoA. Acetaldehyde + CoA + NAD+ <=> Acetyl-CoA + NADH + H+ (R00228, EC 1.2.1.10). Catalysed by acetaldehyde dehydrogenase / alcohol dehydrogenase: RE92_21475.
* 4-Methylcatechol <=> 2-Hydroxy-5-methyl-cis,cis-muconic semialdehyde. 4-Methylcatechol + Oxygen <=> 2-Hydroxy-5-methyl-cis,cis-muconic semialdehyde (R05295, EC 1.13.11.2). Catalysed by catechol 2,3-dioxygenase: RE92_23700.
* Oxaloacetate + Acetyl-CoA <=> Citrate. Citrate + CoA <=> Acetyl-CoA + H2O + Oxaloacetate (R00351, EC 2.3.3.1, 2.3.3.5). Catalysed by citrate synthase: RE92_03880.
* Isocitrate <=> Oxalosuccinate. Isocitrate + NADP+ <=> Oxalosuccinate + NADPH + H+ (R01899, EC 1.1.1.42). Catalysed by isocitrate dehydrogenase: RE92_03875.
* Oxalosuccinate <=> 2-Oxoglutarate. Oxalosuccinate <=> 2-Oxoglutarate + CO2 (R00268, EC 1.1.1.42). Catalysed by isocitrate dehydrogenase: RE92_03875.
* 2-Oxoglutarate <=> L-Glutamate. L-Glutamate + NADP+ + H2O <=> 2-Oxoglutarate + Ammonia + NADPH + H+ (R00248, EC 1.4.1.13, 1.4.1.4). Catalysed by glutamate dehydrogenase (NADP+): RE92_18995; glutamate synthase (NADPH) large chain: RE92_06105; glutamate synthase (NADPH) small chain: RE92_23220.
* Glycine <=> L-Serine. 5,10-Methylenetetrahydrofolate + Glycine + H2O <=> Tetrahydrofolate + L-Serine (R00945, EC 2.1.2.1). Catalysed by glycine hydroxymethyltransferase: RE92_13945.
* D-Glycerate <=> 2-Phospho-D-glycerate. D-Glycerate + ATP <=> 2-Phospho-D-glycerate + ADP (R08572, EC 2.7.1.165). Catalysed by glycerate 2-kinase: RE92_12205.
* 2-Phospho-D-glycerate <=> Phosphoenolpyruvate. 2-Phospho-D-glycerate <=> Phosphoenolpyruvate + H2O (R00658, EC 4.2.1.11). Catalysed by enolase 1/2/3: eno (RE92_10735).
* (3S)-3-Hydroxyadipyl-CoA <=> 3-Oxoadipyl-CoA. (3S)-3-Hydroxyadipyl-CoA + NAD+ <=> 3-Oxoadipyl-CoA + NADH + H+ (R06941, EC 1.1.1.157). Catalysed by 3-hydroxybutyryl-CoA dehydrogenase: RE92_22320.
* Acetate <=> Acetyl-CoA. ATP + Acetate + CoA <=> AMP + Diphosphate + Acetyl-CoA (R00235, EC 6.2.1.1). Catalysed by acetyl-CoA synthetase: RE92_00440, RE92_21110.
* CO2 <=> Formate. CO2 + Hydrogen <=> Formate (R12754, EC 1.17.98.5). Catalysed by formate dehydrogenase (hydrogenase) / hydrogen-dependent carbon dioxide reductase: RE92_22465; iron hydrogenase HydA2: RE92_22455.
* Formate + Tetrahydrofolate <=> 10-Formyltetrahydrofolate. Tetrahydrofolate + Formate + ATP <=> ADP + Orthophosphate + 10-Formyltetrahydrofolate (R00943, EC 6.3.4.3). Catalysed by formate--tetrahydrofolate ligase: RE92_05595.
* 10-Formyltetrahydrofolate <=> 5,10-Methenyltetrahydrofolate. 5,10-Methenyltetrahydrofolate + H2O <=> 10-Formyltetrahydrofolate + H+ (R01655, EC 3.5.4.9). Catalysed by methylenetetrahydrofolate dehydrogenase (NADP+) / methenyltetrahydrofolate cyclohydrolase: RE92_07375, RE92_21645.
* 5,10-Methenyltetrahydrofolate <=> 5,10-Methylenetetrahydrofolate. 5,10-Methylenetetrahydrofolate + NADP+ <=> 5,10-Methenyltetrahydrofolate + NADPH (R01220, EC 1.5.1.5). Catalysed by methylenetetrahydrofolate dehydrogenase (NADP+) / methenyltetrahydrofolate cyclohydrolase: RE92_07375, RE92_21645.
* 5,10-Methylenetetrahydrofolate <=> 5-Methyltetrahydrofolate. 5-Methyltetrahydrofolate + NAD+ <=> 5,10-Methylenetetrahydrofolate + NADH + H+ (R07168, EC 1.5.1.54). Catalysed by methionine synthase / methylenetetrahydrofolate reductase (NADH): RE92_21240.
* (2R)-3-Sulfolactate <=> 3-Sulfopyruvate. (2R)-3-Sulfolactate + NAD+ <=> 3-Sulfopyruvate + NADH + H+ (R07136, EC 1.1.1.37). Catalysed by malate dehydrogenase: RE92_03870.
* Ascorbate <=> L-Ascorbate 6-phosphate. Protein N(pi)-phospho-L-histidine + Ascorbate <=> Protein histidine + L-Ascorbate 6-phosphate (R07671, EC 2.7.1.194). Catalysed by ascorbate PTS system EIIC component: RE92_18750.
* L-Ribulose 5-phosphate <=> D-Xylulose 5-phosphate (R05850, EC 5.1.3.4). Catalysed by L-ribulose-5-phosphate 4-epimerase: araD (RE92_12080).
* Nitrate <=> Nitrite. Nitrate + Hydroquinone <=> Nitrite + Quinone + H2O (R09497, EC 1.7.5.1). Catalysed by nitrate reductase / nitrite oxidoreductase, alpha subunit: narZ; nitrate reductase / nitrite oxidoreductase, beta subunit: narH; nitrate reductase gamma subunit: RE92_19205.
* Thiosulfate <=> Tetrathionate. 2 Thiosulfate + Decylubiquinone <=> Tetrathionate + Decylubiquinol (R07177, EC 1.8.5.2). Catalysed by thiosulfate dehydrogenase (quinone) large subunit: RE92_07565.
* Acetaldehyde <=> Acetate. Acetaldehyde + NAD+ + H2O <=> Acetate + NADH + H+ (R00710, EC 1.2.1.3). Catalysed by aldehyde dehydrogenase (NAD+): RE92_11300.
* Acetylene <=> Ethylene. Acetylene + Reduced ferredoxin + 2 H+ + ATP + H2O <=> Ethylene + Oxidized ferredoxin + ADP + Orthophosphate (R05496, EC 1.18.6.1). Catalysed by nitrogenase molybdenum-iron protein alpha chain: RE92_06760; nitrogenase iron protein NifH: nifH (RE92_06765); nitrogenase molybdenum-iron protein beta chain: RE92_06755.
* Pyruvate <=> Phosphoenolpyruvate. ATP + Pyruvate <=> ADP + Phosphoenolpyruvate (R00200, EC 2.7.1.40). Catalysed by pyruvate kinase: RE92_03930, RE92_10235.
* Phosphonoacetaldehyde <=> Acetaldehyde. Phosphonoacetaldehyde + H2O <=> Acetaldehyde + Orthophosphate (R00747, EC 3.11.1.1). Catalysed by phosphonoacetaldehyde hydrolase: RE92_09240.

Name of this pathway: Microbial metabolism in diverse environments - Paenibacillus polymyxa Sb3-1
KEGG pathway ppoy01120
Class: Pathway map
